One subsystem of Path2Models BMID000000141806, a genome-scale metabolic model of Parachlamydia acanthamoebae (strain UV7): 1 reaction and 1 gene.
The model assigns no subsystems; reactions are grouped by the KEGG pathway of their KEGG reaction, so a group may be only a fragment of its pathway. Arrows are two-way because the pipeline did not curate directions.

reaction | equation | compartment | EC | gene rule | PMID
sedoheptulose-7-phosphate:D-glyceraldehyde-3-phosphate glycolaldehydetransferase | sedoheptulose 7-phosphate(2-) + 1-deoxy-1-imino-D-erythrose 4-phosphate <-> 3-amino-3-deoxy-D-fructose 6-phosphate + D-ribose 5-phosphate | intracellular | 2.2.1.-, 2.2.1.1 | PUV_05960 | -

Subsystem: Biosynthesis of ansamycins